Aminoacyl-tRNA biosynthesis in Shewanella oneidensis
Subsystem of Shewanella_oneidensis_MR-1_SEED_model (yw595/SEED), a genome-scale metabolic model of Shewanella oneidensis. It holds 18 reactions and 18 genes.
The model file names no subsystems; reactions are grouped by the subsystem or pathway that their identifiers have in BiGG, VMH, KEGG or MetaCyc, so a group may be only a fragment of its pathway.

1. L-Alanine:tRNA(Ala) ligase (AMP-forming), EC 6.1.1.7
   ATP + L-Alanine + H+ + tRNA(Ala) -> PPi + AMP + L-Alanyl-tRNA  (cytosol)
   Genes: peg.3094

2. L-Arginine:tRNA(Arg) ligase (AMP-forming), EC 6.1.1.19
   ATP + L-Arginine + H+ + tRNA(Arg) -> PPi + AMP + L-Arginyl-tRNA  (cytosol)
   Genes: peg.3696

3. L-Asparagine:tRNA(Asn) ligase (AMP-forming), EC 6.1.1.22
   ATP + H+ + L-Asparagine + tRNA(Asn) -> PPi + AMP + Asn-tRNA(Asn)  (cytosol)
   Genes: peg.1982

4. L-Aspartate:tRNA(Asp) ligase (AMP-forming), EC 6.1.1.12
   ATP + L-Aspartate + H+ + tRNA(Asp) -> PPi + AMP + L-Aspartyl-tRNA(Asp)  (cytosol)
   Genes: peg.2168

5. L-Cysteine:tRNA(Cys) ligase (AMP-forming), EC 6.1.1.16
   ATP + H+ + L-Cysteine + tRNA(Cys) -> PPi + AMP + L-Cysteinyl-tRNA(Cys)  (cytosol)
   Genes: peg.1605

6. L-Glutamine:tRNA(Gln) ligase (AMP-forming), EC 6.1.1.18
   ATP + L-Glutamine + H+ + tRNA(Gln) -> PPi + AMP + Gln-tRNA(Gln)  (cytosol)
   Genes: peg.1600

7. Glycine:tRNA(Gly) ligase (AMP-forming), EC 6.1.1.14
   ATP + Glycine + H+ + tRNA(Gly) -> PPi + AMP + Glycyl-tRNA(Gly)  (cytosol)
   Genes: peg.14andpeg.15

8. L-Histidine:tRNA(His) ligase (AMP-forming), EC 6.1.1.21
   ATP + H+ + L-Histidine + tRNA(His) -> PPi + AMP + L-Histidyl-tRNA(His)  (cytosol)
   Genes: peg.2989

9. L-Isoleucine:tRNA(Ile) ligase (AMP-forming), EC 6.1.1.5
   ATP + H+ + L-Isoleucine + tRNA(Ile) -> PPi + AMP + L-Isoleucyl-tRNA(Ile)  (cytosol)
   Genes: peg.3188

10. L-Leucine:tRNA(Leu) ligase (AMP-forming), EC 6.1.1.4
   ATP + H+ + L-Leucine + tRNA(Leu) -> PPi + AMP + L-Leucyl-tRNA  (cytosol)
   Genes: peg.1054

11. L-Methionine:tRNAMet ligase (AMP-forming), EC 6.1.1.10
   ATP + L-Methionine + H+ + tRNA(Met) -> PPi + AMP + L-Methionyl-tRNA  (cytosol)
   Genes: peg.2338

12. L-Phenylalanine:tRNA(Ala) ligase (AMP-forming), EC 6.1.1.20
   ATP + L-Phenylalanine + H+ + tRNA(Phe) -> PPi + AMP + L-Phenylalanyl-tRNA(Phe)  (cytosol)
   Genes: peg.1868andpeg.1869

13. L-Proline:tRNA(Pro) ligase (AMP-forming), EC 6.1.1.15
   ATP + H+ + L-Proline + tRNA(Pro) -> PPi + AMP + L-Prolyl-tRNA(Pro)  (cytosol)
   Genes: peg.2841

14. L-Serine:tRNA(Ser) ligase (AMP-forming), EC 6.1.1.11
   ATP + L-Serine + tRNA(Ser) -> PPi + AMP + L-Seryl-tRNA(Ser)  (cytosol)
   Genes: peg.2061

15. L-Threonine:tRNA(Thr) ligase (AMP-forming), EC 6.1.1.3
   ATP + L-Threonine + tRNA(Thr) -> PPi + AMP + L-Threonyl-tRNA(Thr)  (cytosol)
   Genes: peg.2050

16. L-Tryptophan -tRNA(Trp) ligase (AMP-forming), EC 6.1.1.2
   ATP + L-Tryptophan + H+ + tRNA(Trp) -> PPi + AMP + L-Tryptophanyl-tRNA(Trp)  (cytosol)
   Genes: peg.267

17. L-Tyrosine:tRNA(Tyr) ligase (AMP-forming), EC 6.1.1.1
   ATP + H+ + L-Tyrosine + tRNA(Tyr) -> PPi + AMP + L-Tyrosyl-tRNA(Tyr)  (cytosol)
   Genes: peg.1183

18. L-Valine:tRNAVal ligase (AMP-forming), EC 6.1.1.9
   ATP + H+ + L-Valine + tRNA(Val) -> PPi + AMP + L-Valyl-tRNA(Val)  (cytosol)
   Genes: peg.3091

Genes: peg.3094, peg.3696, peg.1982, peg.2168, peg.1605, peg.1600, peg.14andpeg.15, peg.2989, peg.3188, peg.1054, peg.2338, peg.1868andpeg.1869, peg.2841, peg.2061, peg.2050, peg.267, peg.1183, peg.3091